One subsystem of KBase model GCF_000284515.1, a genome-scale metabolic model of Halobacillus halophilus DSM 2266: 11 reactions and 18 genes.
The model file names no subsystems; reactions are grouped by the subsystem or pathway that their identifiers have in BiGG, VMH, KEGG or MetaCyc, so a group may be only a fragment of its pathway.

reaction | equation | compartment | EC | gene rule | PMID
5-Amino-2-oxopentanoate:2-oxoglutarate aminotransferase | 2-Oxoglutarate + L-histidinol-phosphate ⇌ L-Glutamate + imidazole acetol-phosphate | cytosol | 2.6.1.9 | HBHAL_RS11110 and HBHAL_RS06785 | -
1-(5-phospho-D-ribosyl)-ATP:diphosphate phospho-alpha-D-ribosyl-transferase | ATP + PRPP → PPi + H+ + Phosphoribosyl-ATP | cytosol | 2.4.2.17 | HBHAL_RS14775 or HBHAL_RS14780 | -
Phosphoribosyl-ATP pyrophosphohydrolase | H2O + Phosphoribosyl-ATP → PPi + 2 H+ + Phosphoribosyl-AMP | cytosol | 3.6.1.31 | HBHAL_RS14745 | -
1-(5-phospho-D-ribosyl)-AMP 1,6-hydrolase | H2O + Phosphoribosyl-AMP ⇌ phosphoribosylformiminoaicar-phosphate | cytosol | 3.5.4.19 | HBHAL_RS14745 | -
N-(5'-Phospho-D-ribosylformimino)-5-amino-1- (5''-phospho-D-ribosyl)-4-imidazolecarboxamide ketol-isomerase | H+ + phosphoribosylformiminoaicar-phosphate ⇌ phosphoribulosylformimino-AICAR-phosphate | cytosol | 5.3.1.16 | HBHAL_RS14755 | -
Imidazole-glycerol-3-phosphate synthase | L-Glutamine + phosphoribulosylformimino-AICAR-phosphate → L-Glutamate + 2 H+ + D-erythro-imidazol-glycerol-phosphate + AICAR | cytosol | 2.4.2.-, 4.1.3.-, 4.3.2.10 | HBHAL_RS14750 and HBHAL_RS14760 | -
D-erythro-1-(Imidazol-4-yl)glycerol 3-phosphate hydro-lyase | D-erythro-imidazol-glycerol-phosphate → H2O + imidazole acetol-phosphate | cytosol | 4.2.1.19 | HBHAL_RS14765 | -
L-Histidinol-phosphate phosphohydrolase | H2O + L-histidinol-phosphate → Phosphate + L-Histidinol | cytosol | 3.1.3.15 | HBHAL_RS13675 and HBHAL_RS19985 | -
L-Histidinol:NAD+ oxidoreductase | NAD + L-Histidinol ⇌ NADH + H+ + L-Histidinal | cytosol | 1.1.1.23 | HBHAL_RS14770 | -
L-Histidinal:NAD+ oxidoreductase | H2O + NAD + L-Histidinal → NADH + 2 H+ + L-Histidine | cytosol | 1.1.1.23 | HBHAL_RS14770 | -
Imidazole acetaldehyde:NAD+ oxidoreductase | H2O + NAD + Imidazole acetaldehyde → NADH + 2 H+ + 4-Imidazoleacetate | cytosol | 1.2.1.3 | HBHAL_RS09715 and HBHAL_RS05595 and HBHAL_RS18625 and HBHAL_RS01715 and HBHAL_RS11865 and HBHAL_RS18910 | -

Subsystem: Histidine metabolism